Pentose and glucuronate interconversions in Achromobacter
Subsystem of Bordetella_SEED_model (cristalzucsd/Achromobacter_xylosoxidans), a genome-scale metabolic model of Achromobacter. It holds 11 reactions and 21 genes.
The model file names no subsystems; reactions are grouped by the subsystem or pathway that their identifiers have in BiGG, VMH, KEGG or MetaCyc, so a group may be only a fragment of its pathway.

1. ATP D ribulose 5 phosphotransferase (R_rxn01114_c0), EC 2.7.1.16, 2.7.1.47
   ATP + D-Ribulose <-> H+ + ADP + D-Ribulose5-phosphate  (cytosol_0)
   Genes: fig or 222.273.peg.3821
   Note: PROTEIN_ASSOCIATION:fig|222.273.peg.3821

2. D xylose aldose ketose isomerase (R_rxn01044_c0), EC 5.3.1.5
   Xylose <-> D-Lyxulose  (cytosol_0)
   Genes: fig or 222.273.peg.5352 or fig or 222.273.peg.5270 or fig or 222.273.peg.4342 or fig or 222.273.peg.5269 or fig or 222.273.peg.2960
   Note: PROTEIN_ASSOCIATION:(fig|222.273.peg.5352 or fig|222.273.peg.5270 or fig|222.273.peg.4342 or fig|222.273.peg.5269 or fig|222.273.peg.2960)

3. ATP D xylulose 5 phosphotransferase (R_rxn01199_c0), EC 2.7.1.17
   ATP + D-Lyxulose <-> H+ + ADP + D-Xylulose5-phosphate  (cytosol_0)
   Genes: fig or 222.273.peg.5512
   Note: PROTEIN_ASSOCIATION:fig|222.273.peg.5512

4. UTP alpha D glucose 1 phosphate uridylyltransferase (R_rxn00213_c0), EC 2.7.7.9
   Glucose-1-phosphate + UTP <-> PPi + UDP-glucose  (cytosol_0)
   Genes: fig or 222.273.peg.1108 or fig or 222.273.peg.2967
   Note: PROTEIN_ASSOCIATION:(fig|222.273.peg.1108 or fig|222.273.peg.2967)

5. UDP glucose NAD plus 6 oxidoreductase (R_rxn00211_c0), EC 1.1.1.22
   H2O + 2 NAD + UDP-glucose <-> 3 H+ + 2 NADH + UDPglucuronate  (cytosol_0)
   Genes: fig or 222.273.peg.3174 or fig or 222.273.peg.272
   Note: PROTEIN_ASSOCIATION:(fig|222.273.peg.3174 or fig|222.273.peg.272)

6. D Xylonate hydro lyase (R_rxn01753_c0), EC 4.2.1.82
   D-Xylonate -> H2O + 2-Dehydro-3-deoxy-D-xylonate  (cytosol_0)
   Genes: fig or 222.273.peg.2172 or fig or 222.273.peg.2172
   Note: PROTEIN_ASSOCIATION:(fig|222.273.peg.2172 or fig|222.273.peg.2172)

7. D Mannonate NAD plus 5 oxidoreductase (R_rxn01775_c0), EC 1.1.1.57
   NAD + D-Mannonate <-> H+ + NADH + D-Fructuronate  (cytosol_0)
   Genes: fig or 222.273.peg.5288 or fig or 222.273.peg.552
   Note: PROTEIN_ASSOCIATION:(fig|222.273.peg.5288 or fig|222.273.peg.552)

8. L Arabitol NADP plus 1 oxidoreductase (R_rxn01291_c0), EC 1.1.1.21
   NADP + L-Lyxitol <-> H+ + NADPH + L-Arabinose  (cytosol_0)
   Genes: fig or 222.273.peg.2259
   Note: PROTEIN_ASSOCIATION:fig|222.273.peg.2259

9. L Arabinose aldose ketose isomerase (R_rxn01292_c0), EC 5.3.1.4
   L-Arabinose <-> L-Ribulose  (cytosol_0)
   Genes: fig or 222.273.peg.5104 or fig or 222.273.peg.2242 or fig or 222.273.peg.4349
   Note: PROTEIN_ASSOCIATION:(fig|222.273.peg.5104 or fig|222.273.peg.2242 or fig|222.273.peg.4349)

10. D mannonate hydro lyase (R_rxn03885_c0), EC 4.2.1.8
   D-Mannonate -> H2O + 2-keto-3-deoxygluconate  (cytosol_0)
   Genes: fig or 222.273.peg.551
   Note: PROTEIN_ASSOCIATION:fig|222.273.peg.551

11. L xylulose 1 phosphate glycolaldehyde lyase glycerone phosphate forming (R_rxn01308_c0), EC 4.1.2.19
   L-Xylulose 1-phosphate <-> Glycolaldehyde + Glycerone-phosphate  (cytosol_0)
   Genes: fig or 222.273.peg.2973
   Note: PROTEIN_ASSOCIATION:fig|222.273.peg.2973

Genes: fig, 222.273.peg.3174, 222.273.peg.272, 222.273.peg.5512, 222.273.peg.3821, 222.273.peg.5104, 222.273.peg.2242, 222.273.peg.4349, 222.273.peg.5352, 222.273.peg.5270, 222.273.peg.4342, 222.273.peg.5269, 222.273.peg.2960, 222.273.peg.1108, 222.273.peg.2967, 222.273.peg.2172, 222.273.peg.5288, 222.273.peg.552, 222.273.peg.2259, 222.273.peg.551, 222.273.peg.2973